Cardiolipin Biosynthesis CL(15:0/15:1(9Z)/16:1(11Z)/22:0) (SMP0010803, PW011661)

Organism: Saccharomyces cerevisiae
Category: Metabolic

Description:
The biosynthesis of cardiolipin (CL) begins in the endoplasmic reticulum. Glycerone phosphate interacts with an NADPH resulting in the release of NADP and glycerol 3-phosphate. Glycerol 3-phosphate reacts with glycerol-3-phosphate O-acyltransferase resulting in the release of 1-acyl-sn-glycerol 3-phosphate (lysophosphatidic acid or LysoPA). The resulting compound reacts with an acyl-CoA via lysophosphatidate acyltransferase, resulting in the release of a phosphatidic acid (PA or 1,2-diacyl-sn-glycerol 3-phosphate). Phosphatidic acid is transported to the mitochondrial outer membrane. Once in, it gets transported into the mitochondrial inner membrane. The phosphatidic acid reacts with cytidine triphosphate through a phosphatidate cytidyltransferase resulting in the release of a CDP-diacylglycerol (CDP-DG). The resulting compound reacts with a glycerol 3-phosphate through a CDP-diacylglycerol-glycerol-3-phosphate 3-phosphatidyltransferase resulting in the release of cytidine monophosphate and phosphatidylglycerophosphate (PGP). PGP reacts with phosphatidylglycerophosphatase GEP4 resulting in the release of phosphatidylglycerol (PG). PG reacts with a CDP-DG through a cardiolipin synthase resulting in the release of CL and cytidine monophosphate. Cardiolipin remodelling begins with the removal of an acyl chain to form 1-monolysocardiolipin (1-MLCL) via the lipase Cld1p. This is followed by the enzyme Taz1p transferring an acyl chain from a phospholipid (e.g. phosphatidylcholine) to reform cardiolipin.

Steps:
1. Hydrogen Ion + Glycerone phosphate + NADPH => NADP + Glycerol 3-phosphate
2. (2E)-Hexadecenoyl-CoA + Glycerol 3-phosphate => Coenzyme A + 1-palmitoylglycerol 3-phosphate; catalysed by Glycerol-3-phosphate O-acyltransferase (GPT2, SCT1)
3. Palmityl-CoA + 1-palmitoylglycerol 3-phosphate => Coenzyme A + PA(15:0/15:1(9Z)); catalysed by oleoyl-CoA: lysophosphatidate acyltransferase (LOA1, ALE1, TGL4, SLC1, TGL5)
4. Transport: PA(15:0/15:1(9Z)) [Mitochondrial Outer Membrane] => PA(15:0/15:1(9Z)) [Inner Membrane]; transporter: Ups1/Mdm35p heterodimer (UPS1, MDM35)
5. Transport: PA(15:0/15:1(9Z)) [Endoplasmic Reticulum] => PA(15:0/15:1(9Z)) [Mitochondrial Outer Membrane]; transporter: ERMES COMPLEX (MMM1, MDM12, MDM10, MDM34)
6. PA(15:0/15:1(9Z)) + Cytidine triphosphate + Hydrogen Ion => CDP-DG(15:0/15:1(9Z)) + Pyrophosphate; catalysed by Phosphatidate cytidylyltransferase (CDS1, TAM41); EC 2.7.7.41
7. CDP-DG(15:0/15:1(9Z)) + Glycerol 3-phosphate => PGP(15:0/15:1(9Z)) + Cytidine monophosphate + Hydrogen Ion; catalysed by CDP-diacylglycerol--glycerol-3-phosphate 3-phosphatidyltransferase (PGS1); EC 2.7.8.5
8. PGP(15:0/15:1(9Z)) + Water => PG(15:0/15:1(9Z)) + Phosphate; catalysed by Phosphatidylglycerophosphatase GEP4, mitochondrial (GEP4); EC 3.1.3.27
9. PG(15:0/15:1(9Z)) + CDP-DG(16:1(11Z)/22:0) => Cytidine monophosphate + Hydrogen Ion + CL(15:0/15:1(9Z)/16:1(11Z)/22:0); catalysed by Cardiolipin synthase (CMP-forming) (CRD1); EC 2.7.8.41
10. CL(15:0/15:1(9Z)/16:1(11Z)/22:0) => CL(15:0/15:1(9Z)/16:1(11Z)/22:0) (the change is not specified)
11. CL(15:0/15:1(9Z)/16:1(11Z)/22:0) => 1-MLCL(0:0/16:0/16:0/16:0); catalysed by lipase Cldp1 (CENPK1137D_3078)
12. 1-MLCL(0:0/16:0/16:0/16:0) => 2-MLCL(16:0/16:0/16:0/0:0)
13. 2-MLCL(16:0/16:0/16:0/0:0) => 2-MLCL(16:0/16:0/16:0/0:0) (the change is not specified)
14. 2-MLCL(16:0/16:0/16:0/0:0) => CL(15:0/15:1(9Z)/16:1(11Z)/22:0); catalysed by transacylase Taz1p (CENPK1137D_1833)

Proteins:
Glycerol-3-phosphate O-acyltransferase 2 (GPT2, P36148); Glycerol-3-phosphate O-acyltransferase 1 (SCT1, P32784); acyl-CoA:lyso-phospholipid acyltransferase (ALE1, Q08548); Probable 1-acyl-sn-glycerol-3-phosphate acyltransferase (SLC1, P33333); Lipase 4 (TGL4, P36165); Lysophosphatidic acid:oleoyl-CoA acyltransferase 1 (LOA1, Q06508); Lipase 5 (TGL5, Q12043); CDP-diacylglycerol--glycerol-3-phosphate 3-phosphatidyltransferase (PGS1, P25578); Phosphatidate cytidylyltransferase, mitochondrial (TAM41, P53230); Phosphatidylglycerophosphatase GEP4, mitochondrial (GEP4, P38812); Protein UPS1, mitochondrial (UPS1, Q05776); Mitochondrial distribution and morphology protein 34 (MDM34, P53083); Phosphatidate cytidylyltransferase (CDS1, P38221); Mitochondrial distribution and morphology protein 35 (MDM35, O60200); Maintenance of mitochondrial morphology protein 1 (MMM1, P41800); Mitochondrial distribution and morphology protein 10 (MDM10, P18409); Mitochondrial distribution and morphology protein 12 (MDM12, Q92328); Cardiolipin synthase (CMP-forming) (CRD1, Q07560); lipase Cldp1 (CENPK1137D_3078, N1P9W4); transacylase Taz1p (CENPK1137D_1833, N1NWI7)

Metabolites:
(2E)-Hexadecenoyl-CoA; 1-MLCL(0:0/16:0/16:0/16:0); 1-palmitoylglycerol 3-phosphate; 2-MLCL(16:0/16:0/16:0/0:0); CDP-DG(15:0/15:1(9Z)); CDP-DG(16:1(11Z)/22:0); CL(15:0/15:1(9Z)/16:1(11Z)/22:0); Coenzyme A; Cytidine monophosphate; Cytidine triphosphate; Glycerol 3-phosphate; Glycerone phosphate; Hydrogen Ion; NADP; NADPH; PA(15:0/15:1(9Z)); PG(15:0/15:1(9Z)); PGP(15:0/15:1(9Z)); Palmityl-CoA; Phosphate; Pyrophosphate; Water